One subsystem of NT5046 (franciscozorrilla/melanie_screen_GEMs), a genome-scale metabolic model of an organism or community that the file does not name: 22 reactions and 23 genes.
The model file names no subsystems; reactions are grouped by the subsystem or pathway that their identifiers have in BiGG, VMH, KEGG or MetaCyc, so a group may be only a fragment of its pathway.

- L-Aspartate + GTP + IMP -> N6-(1,2-Dicarboxyethyl)-AMP + GDP + 2 H+ + Phosphate in the cytosol. Adenylosuccinate synthase (EC 6.3.4.4), encoded by NZ_CP027002_1_229.
- N6-(1,2-Dicarboxyethyl)-AMP <-> AMP + Fumarate in the cytosol. Adenylsuccinate lyase (EC 4.3.2.2), encoded by NZ_CP027002_1_984.
- (S)-2-[5-Amino-1-(5-phospho-D-ribosyl)imidazole-4-carboxamido]succinate <-> 5-Amino-1-(5-Phospho-D-ribosyl)imidazole-4-carboxamide + Fumarate in the cytosol. Adenylosuccinate lyase (EC 4.3.2.2), encoded by NZ_CP027002_1_984.
- 10-Formyltetrahydrofolate + 5-Amino-1-(5-Phospho-D-ribosyl)imidazole-4-carboxamide <-> 5-Formamido-1-(5-phospho-D-ribosyl)imidazole-4-carboxamide + 5,6,7,8-Tetrahydrofolate in the cytosol. Phosphoribosylaminoimidazolecarboxamide formyltransferase (EC 2.1.2.3), encoded by NZ_CP027002_1_2789.
- H2O + IMP <-> 5-Formamido-1-(5-phospho-D-ribosyl)imidazole-4-carboxamide in the cytosol. IMP cyclohydrolase (EC 3.5.4.10), encoded by NZ_CP027002_1_2789.
- 10-Formyltetrahydrofolate + N1-(5-Phospho-D-ribosyl)glycinamide <-> N2-Formyl-N1-(5-phospho-D-ribosyl)glycinamide + H+ + 5,6,7,8-Tetrahydrofolate in the cytosol. Phosphoribosylglycinamide formyltransferase (EC 2.1.2.2), encoded by NZ_CP027002_1_1536.
- ATP + N2-Formyl-N1-(5-phospho-D-ribosyl)glycinamide + L-Glutamine + H2O -> ADP + 2-(Formamido)-N1-(5-phospho-D-ribosyl)acetamidine + L-Glutamate + H+ + Phosphate in the cytosol. Phosphoribosylformylglycinamidine synthase (EC 6.3.5.3), encoded by NZ_CP027002_1_204.
- ATP + 2-(Formamido)-N1-(5-phospho-D-ribosyl)acetamidine -> ADP + 5-amino-1-(5-phospho-D-ribosyl)imidazole + 2 H+ + Phosphate in the cytosol. Phosphoribosylaminoimidazole synthase (EC 6.3.3.1), encoded by NZ_CP027002_1_1537.
- L-Aspartate + Carbamoyl phosphate -> N-Carbamoyl-L-aspartate + H+ + Phosphate in the cytosol. Aspartate carbamoyltransferase (EC 2.1.3.2), encoded by NZ_CP027002_1_419 and NZ_CP027002_1_420.
- (S)-Dihydroorotate + H2O <-> N-Carbamoyl-L-aspartate + H+ in the cytosol. Dihydroorotase (EC 3.5.2.3), encoded by NZ_CP027002_1_1552.
- ATP + L-Glutamine + H2O + UTP -> ADP + CTP + L-Glutamate + 2 H+ + Phosphate in the cytosol. CTP synthase (glutamine) (EC 6.3.4.2), encoded by NZ_CP027002_1_1151.
- (S)-Dihydroorotate + Menaquinone 8 -> Menaquinol 8 + Orotate in the cytosol. Dihydroorotic acid (menaquinone-8), encoded by NZ_CP027002_1_1549 or NZ_CP027002_1_2541.
- Orotidine 5'-phosphate + Diphosphate <-> Orotate + 5-Phospho-alpha-D-ribose 1-diphosphate in the cytosol. Orotate phosphoribosyltransferase (EC 2.4.2.10), encoded by NZ_CP027002_1_1543.
- L-Glutamine + H2O + 5-Phospho-alpha-D-ribose 1-diphosphate -> L-Glutamate + Diphosphate + 5-Phospho-beta-D-ribosylamine in the cytosol. Glutamine phosphoribosyldiphosphate amidotransferase (EC 2.4.2.14), encoded by NZ_CP027002_1_3438 or NZ_CP027002_1_985.
- ATP + Glycine + 5-Phospho-beta-D-ribosylamine <-> ADP + N1-(5-Phospho-D-ribosyl)glycinamide + H+ + Phosphate in the cytosol. Phosphoribosylglycinamide synthase (EC 6.3.4.13), encoded by NZ_CP027002_1_1535.
- ATP + Formate + N1-(5-Phospho-D-ribosyl)glycinamide -> ADP + N2-Formyl-N1-(5-phospho-D-ribosyl)glycinamide + H+ + Phosphate in the cytosol. GAR transformylase-T (EC 2.1.2.-), no gene assigned.
- (S)-Dihydroorotate + O2 -> Hydrogen peroxide + Orotate in the cytosol. Dihydoorotic acid dehydrogenase  irreversible (EC 1.3.99.11), encoded by NZ_CP027002_1_1549 and NZ_CP027002_1_1550.
- H2O + IMP + NAD+ -> H+ + NADH + Xanthosine 5'-phosphate in the cytosol. IMP dehydrogenase (EC 1.1.1.205), encoded by NZ_CP027002_1_3120.
- ATP + L-Glutamine + H2O + Xanthosine 5'-phosphate -> AMP + L-Glutamate + GMP + 2 H+ + Diphosphate in the cytosol. GMP synthase (EC 6.3.5.2), encoded by NZ_CP027002_1_1954.
- DATP + GMP <-> DADP + GDP in the cytosol. Guanylate kinase  GMPdATP (EC 2.7.4.8), encoded by NZ_CP027002_1_430 or NZ_CP027002_1_540.
- H+ + Orotidine 5'-phosphate -> CO2 + UMP in the cytosol. Orotidine-5'-phosphate decarboxylase (EC 4.1.1.23), encoded by NZ_CP027002_1_1551.
- 5-amino-1-(5-phospho-D-ribosyl)imidazole-4-carboxylate + L-Aspartate + ATP -> (S)-2-[5-Amino-1-(5-phospho-D-ribosyl)imidazole-4-carboxamido]succinate + ADP + H+ + Phosphate in the cytosol. Phosphoribosylaminoimidazolesuccinocarboxamide synthase (EC 6.3.2.6), encoded by NZ_CP027002_1_986.

Subsystem: Purine and Pyrimidine Biosynthesis